PWY2T-19 in an organism or community that the file does not name
Subsystem of iHol (Cecilio8422/iHol_GSMM), a genome-scale metabolic model of an organism or community that the file does not name. It holds 3 reactions and 8 genes.

1. RXN2T-41, EC 2.4.1.16
   2 UDP-alpha-N-acetyl-D-glucosamine + H2O -> N,N'-diacetylchitobiose + 2 H+ + 2 UDP  (cytosol)
   Genes: (Rhimi1_1_226110 and Rhimi1_1_217849) or Rhimi1_1_214971 or (Rhimi1_1_221275 and Rhimi1_1_233110)

2. RXN-6182, EC 5.3.1.9
   alpha-D-glucose 6-phosphate -> D-fructose-6-phosphate  (cytosol)
   Genes: Rhimi1_1_286604

3. RXN2T-54, EC 2.4.1.34
   3 UDP-alpha-D-glucose + H2O -> 1,3-beta-D-glucan + 3 H+ + 3 UDP  (cytosol)
   Genes: Rhimi1_1_255645 and Rhimi1_1_182519

Genes: Rhimi1_1_226110, Rhimi1_1_217849, Rhimi1_1_214971, Rhimi1_1_221275, Rhimi1_1_233110, Rhimi1_1_286604, Rhimi1_1_255645, Rhimi1_1_182519